Propanoate metabolism - Caloramator sp. Dgby_cultured_2
KEGG pathway cald00640
Organism: Caloramator sp. Dgby_cultured_2 (Prokaryotes > Bacteria > Clostridia > Caloramator)
Genes are placed on KEGG's reference pathway by orthology. The organism may not use every step.
Class: Metabolism > Carbohydrate metabolism

[Reactions]
  Propanoyl-CoA <=> Propenoyl-CoA. Electron-transferring flavoprotein + Propanoyl-CoA <=> Reduced electron-transferring flavoprotein + Propenoyl-CoA (R04432, EC 1.3.8.1). Catalysed by butyryl-CoA dehydrogenase: PWK10_11550.
  Propanoyl-CoA => 2-Oxobutanoate. 2 Oxidized ferredoxin + 2-Oxobutanoate + CoA <=> 2 Reduced ferredoxin + Propanoyl-CoA + CO2 + 2 H+ (R01199, EC 1.2.7.1). Catalysed by pyruvate ferredoxin oxidoreductase beta subunit: PWK10_17165; pyruvate ferredoxin oxidoreductase delta subunit: PWK10_17155; pyruvate ferredoxin oxidoreductase gamma subunit: PWK10_17150.
  Enzyme N6-(dihydrolipoyl)lysine => Enzyme N6-(lipoyl)lysine. Enzyme N6-(dihydrolipoyl)lysine + NAD+ <=> Enzyme N6-(lipoyl)lysine + NADH + H+ (R07618, EC 1.8.1.4). Catalysed by dihydrolipoyl dehydrogenase: PWK10_01590, lpdA (PWK10_09270).
  Propanoate <=> Propanoyl phosphate. ATP + Propanoate <=> ADP + Propanoyl phosphate (R01353, EC 2.7.2.1). Catalysed by acetate kinase: PWK10_06530.
  Acetyl-CoA => Malonyl-CoA. ATP + Acetyl-CoA + HCO3- <=> ADP + Orthophosphate + Malonyl-CoA (R00742, EC 6.4.1.2). Catalysed by acetyl-CoA carboxylase carboxyl transferase subunit alpha: PWK10_03365.
  Glycerone phosphate => Methylglyoxal. Glycerone phosphate <=> Methylglyoxal + Orthophosphate (R01016, EC 4.2.3.3). Catalysed by methylglyoxal synthase: mgsA (PWK10_03180).
